A KEGG organism pathway
Organism: Citrobacter freundii CFNIH1 (Prokaryotes > Bacteria > Enterobacteria > Citrobacter) (part 2 of 10)
Projected from a reference pathway through KEGG orthologs, so not all of it need apply to this organism.

Reaction sequence 5:
(8) 1-(5-Phospho-D-ribosyl)-5-amino-4-imidazolecarboxylate <=> 1-(5'-Phosphoribosyl)-5-amino-4-(N-succinocarboxamide)-imidazole. ATP + 1-(5-Phospho-D-ribosyl)-5-amino-4-imidazolecarboxylate + L-Aspartate <=> ADP + Orthophosphate + 1-(5'-Phosphoribosyl)-5-amino-4-(N-succinocarboxamide)-imidazole (R04591, EC 6.3.2.6). Catalysed by phosphoribosylaminoimidazole-succinocarboxamide synthase: CFNIH1_23785.
(9) 1-(5'-Phosphoribosyl)-5-amino-4-(N-succinocarboxamide)-imidazole <=> 1-(5'-Phosphoribosyl)-5-amino-4-imidazolecarboxamide. 1-(5'-Phosphoribosyl)-5-amino-4-(N-succinocarboxamide)-imidazole <=> Fumarate + 1-(5'-Phosphoribosyl)-5-amino-4-imidazolecarboxamide (R04559, EC 4.3.2.2). Catalysed by adenylosuccinate lyase: CFNIH1_15790.
(10) 1-(5'-Phosphoribosyl)-5-amino-4-imidazolecarboxamide <=> 1-(5'-Phosphoribosyl)-5-formamido-4-imidazolecarboxamide. 10-Formyltetrahydrofolate + 1-(5'-Phosphoribosyl)-5-amino-4-imidazolecarboxamide <=> Tetrahydrofolate + 1-(5'-Phosphoribosyl)-5-formamido-4-imidazolecarboxamide (R04560, EC 2.1.2.3). Catalysed by phosphoribosylaminoimidazolecarboxamide formyltransferase / IMP cyclohydrolase: purH (CFNIH1_07635).
(11) 1-(5'-Phosphoribosyl)-5-formamido-4-imidazolecarboxamide <=> IMP. IMP + H2O <=> 1-(5'-Phosphoribosyl)-5-formamido-4-imidazolecarboxamide (R01127, EC 3.5.4.10). Catalysed by phosphoribosylaminoimidazolecarboxamide formyltransferase / IMP cyclohydrolase: purH.

Reaction sequence 6:
(1) beta-D-Glucose 6-phosphate <=> D-Glucono-1,5-lactone 6-phosphate. beta-D-Glucose 6-phosphate + NADP+ <=> D-Glucono-1,5-lactone 6-phosphate + NADPH + H+ (R02736, EC 1.1.1.363, 1.1.1.49). Catalysed by glucose-6-phosphate 1-dehydrogenase: CFNIH1_20415. Alternatively: beta-D-Glucose 6-phosphate + NAD+ <=> D-Glucono-1,5-lactone 6-phosphate + NADH + H+ (R10907, EC 1.1.1.363). Catalysed by glucose-6-phosphate 1-dehydrogenase: CFNIH1_20415.
(2) D-Glucono-1,5-lactone 6-phosphate <=> 6-Phospho-D-gluconate. D-Glucono-1,5-lactone 6-phosphate + H2O <=> 6-Phospho-D-gluconate (R02035, EC 3.1.1.31). Catalysed by 6-phosphogluconolactonase: CFNIH1_13955.
(3) 6-Phospho-D-gluconate <=> D-Ribulose 5-phosphate. 6-Phospho-D-gluconate + NADP+ <=> D-Ribulose 5-phosphate + CO2 + NADPH + H+ (R01528, EC 1.1.1.44). Catalysed by 6-phosphogluconate dehydrogenase: CFNIH1_21405. Alternatively: 6-Phospho-D-gluconate + NAD+ <=> D-Ribulose 5-phosphate + CO2 + NADH + H+ (R10221, EC 1.1.1.343). Catalysed by 6-phosphogluconate dehydrogenase: CFNIH1_21405.
(4) D-Ribulose 5-phosphate <=> D-Xylulose 5-phosphate (R01529, EC 5.1.3.1). Catalysed by ribulose-phosphate 3-epimerase: CFNIH1_04600.
(5) From the product of step 3: D-Ribulose 5-phosphate <=> D-Ribose 5-phosphate. D-Ribose 5-phosphate <=> D-Ribulose 5-phosphate (R01056, EC 5.3.1.6). Catalysed by ribose 5-phosphate isomerase A: CFNIH1_01555.
(6) D-Ribose 5-phosphate + D-Xylulose 5-phosphate <=> Sedoheptulose 7-phosphate + D-Glyceraldehyde 3-phosphate. Sedoheptulose 7-phosphate + D-Glyceraldehyde 3-phosphate <=> D-Ribose 5-phosphate + D-Xylulose 5-phosphate (R01641, EC 2.2.1.1). Catalysed by transketolase: CFNIH1_01655, CFNIH1_23725.
(7) Sedoheptulose 7-phosphate + D-Glyceraldehyde 3-phosphate <=> D-Erythrose 4-phosphate + D-Fructose 6-phosphate (R08575, EC 2.2.1.2). Catalysed by transaldolase: CFNIH1_09760.
(8) D-Erythrose 4-phosphate + D-Xylulose 5-phosphate <=> D-Fructose 6-phosphate + D-Glyceraldehyde 3-phosphate. D-Fructose 6-phosphate + D-Glyceraldehyde 3-phosphate <=> D-Erythrose 4-phosphate + D-Xylulose 5-phosphate (R01067, EC 2.2.1.1). Catalysed by transketolase: CFNIH1_01655, CFNIH1_23725.
(9) D-Fructose 6-phosphate <=> alpha-D-Glucose 6-phosphate. alpha-D-Glucose 6-phosphate <=> D-Fructose 6-phosphate (R13199, EC 5.3.1.9). Catalysed by glucose-6-phosphate isomerase: pgi (CFNIH1_07790).
(10) alpha-D-Glucose 6-phosphate <=> beta-D-Glucose 6-phosphate (R02739, EC 5.1.3.15, 5.3.1.9). Catalysed by glucose-6-phosphate 1-epimerase: CFNIH1_16050; glucose-6-phosphate isomerase: pgi.

Reaction sequence 7:
(1) Pyruvate <=> (S)-2-Acetolactate. (S)-2-Acetolactate + CO2 <=> 2 Pyruvate (R00226, EC 2.2.1.6). Catalysed by acetolactate synthase I/II/III large subunit: CFNIH1_04015, CFNIH1_06495, CFNIH1_10095; acetolactate synthase I/III small subunit: CFNIH1_06490, ilvH (CFNIH1_10100); acetolactate synthase II small subunit: ilvM (CFNIH1_04010).
(2) (S)-2-Acetolactate <=> 3-Hydroxy-3-methyl-2-oxobutanoic acid (R05071, EC 1.1.1.86). Catalysed by ketol-acid reductoisomerase: CFNIH1_03980.
(3) 3-Hydroxy-3-methyl-2-oxobutanoic acid => (R)-2,3-Dihydroxy-3-methylbutanoate. (R)-2,3-Dihydroxy-3-methylbutanoate + NADP+ <=> 3-Hydroxy-3-methyl-2-oxobutanoic acid + NADPH + H+ (R04440, EC 1.1.1.86). Catalysed by ketol-acid reductoisomerase: CFNIH1_03980.
* Alternative to steps 2-3: (S)-2-Acetolactate => (R)-2,3-Dihydroxy-3-methylbutanoate. (R)-2,3-Dihydroxy-3-methylbutanoate + NADP+ <=> (S)-2-Acetolactate + NADPH + H+ (R04439, EC 1.1.1.86). Catalysed by ketol-acid reductoisomerase: CFNIH1_03980.
(4) (R)-2,3-Dihydroxy-3-methylbutanoate <=> 3-Methyl-2-oxobutanoic acid. (R)-2,3-Dihydroxy-3-methylbutanoate <=> 3-Methyl-2-oxobutanoic acid + H2O (R04441, EC 4.2.1.9). Catalysed by dihydroxy-acid dehydratase: CFNIH1_04000.
(5) 3-Methyl-2-oxobutanoic acid <=> L-Valine. L-Valine + 2-Oxoglutarate <=> 3-Methyl-2-oxobutanoic acid + L-Glutamate (R01214, EC 2.6.1.42). Catalysed by branched-chain amino acid aminotransferase: CFNIH1_04005.
(6) New starting compound: 2-Oxobutanoate <=> (S)-2-Aceto-2-hydroxybutanoate. Pyruvate + 2-Oxobutanoate <=> (S)-2-Aceto-2-hydroxybutanoate + CO2 (R08648, EC 2.2.1.6). Catalysed by acetolactate synthase I/II/III large subunit: CFNIH1_04015, CFNIH1_06495, CFNIH1_10095; acetolactate synthase I/III small subunit: CFNIH1_06490, ilvH; acetolactate synthase II small subunit: ilvM.
(7) (S)-2-Aceto-2-hydroxybutanoate <=> (R)-3-Hydroxy-3-methyl-2-oxopentanoate (R05069, EC 1.1.1.86). Catalysed by ketol-acid reductoisomerase: CFNIH1_03980.
(8) (R)-3-Hydroxy-3-methyl-2-oxopentanoate => (R)-2,3-Dihydroxy-3-methylpentanoate. (R)-2,3-Dihydroxy-3-methylpentanoate + NADP+ <=> (R)-3-Hydroxy-3-methyl-2-oxopentanoate + NADPH + H+ (R05068, EC 1.1.1.86). Catalysed by ketol-acid reductoisomerase: CFNIH1_03980.
(9) (R)-2,3-Dihydroxy-3-methylpentanoate <=> (S)-3-Methyl-2-oxopentanoic acid. (R)-2,3-Dihydroxy-3-methylpentanoate <=> (S)-3-Methyl-2-oxopentanoic acid + H2O (R05070, EC 4.2.1.9). Catalysed by dihydroxy-acid dehydratase: CFNIH1_04000.
(10) (S)-3-Methyl-2-oxopentanoic acid <=> L-Isoleucine. L-Isoleucine + 2-Oxoglutarate <=> (S)-3-Methyl-2-oxopentanoic acid + L-Glutamate (R02199, EC 2.6.1.42). Catalysed by branched-chain amino acid aminotransferase: CFNIH1_04005.

Reaction sequence 8:
(1) L-Glutamate <=> L-Glutamyl-tRNA(Glu). tRNA(Glu) + L-Glutamate + ATP <=> L-Glutamyl-tRNA(Glu) + Diphosphate + AMP (R05578, EC 6.1.1.17). Catalysed by glutamyl-tRNA synthetase: gltX (CFNIH1_23435).
(2) L-Glutamyl-tRNA(Glu) <=> (S)-4-Amino-5-oxopentanoate. L-Glutamyl-tRNA(Glu) + NADPH + H+ <=> (S)-4-Amino-5-oxopentanoate + tRNA(Glu) + NADP+ (R04109, EC 1.2.1.70). Catalysed by glutamyl-tRNA reductase: hemA (CFNIH1_19535).
(3) (S)-4-Amino-5-oxopentanoate <=> 5-Aminolevulinate. 5-Aminolevulinate <=> (S)-4-Amino-5-oxopentanoate (R02272, EC 5.4.3.8). Catalysed by glutamate-1-semialdehyde 2,1-aminomutase: CFNIH1_10460.
(4) 5-Aminolevulinate <=> Porphobilinogen. 2 5-Aminolevulinate <=> Porphobilinogen + 2 H2O (R00036, EC 4.2.1.24). Catalysed by porphobilinogen synthase: CFNIH1_11925.
(5) Porphobilinogen <=> Hydroxymethylbilane. 4 Porphobilinogen + H2O <=> Hydroxymethylbilane + 4 Ammonia (R00084, EC 2.5.1.61). Catalysed by hydroxymethylbilane synthase: hemC (CFNIH1_03825).
(6) Hydroxymethylbilane <=> Uroporphyrinogen III. Hydroxymethylbilane <=> Uroporphyrinogen III + H2O (R03165, EC 4.2.1.75). Catalysed by uroporphyrinogen-III synthase: hemD (CFNIH1_03830).
(7) Uroporphyrinogen III <=> Coproporphyrinogen III. Uroporphyrinogen III <=> Coproporphyrinogen III + 4 CO2 (R03197, EC 4.1.1.37). Catalysed by uroporphyrinogen decarboxylase: hemE (CFNIH1_07590).
(8) Coproporphyrinogen III <=> Protoporphyrinogen IX. Coproporphyrinogen III + Oxygen <=> Protoporphyrinogen IX + 2 CO2 + 2 H2O (R03220, EC 1.3.3.3). Catalysed by coproporphyrinogen III oxidase: CFNIH1_23630. Alternatively: Coproporphyrinogen III + 2 S-Adenosyl-L-methionine <=> Protoporphyrinogen IX + 2 CO2 + 2 L-Methionine + 2 5'-Deoxyadenosine (R06895, EC 1.3.98.3). Catalysed by oxygen-independent coproporphyrinogen III oxidase: CFNIH1_06890.
(9) Protoporphyrinogen IX <=> Protoporphyrin. Protoporphyrinogen IX + 3 Quinone <=> Protoporphyrin + 3 Hydroquinone (R09489, EC 1.3.5.3). Catalysed by menaquinone-dependent protoporphyrinogen oxidase: hemG (CFNIH1_03615).
(10) Protoporphyrin <=> Heme. Protoporphyrin + Fe2+ <=> Heme + 2 H+ (R00310, EC 4.98.1.1). Catalysed by protoporphyrin/coproporphyrin ferrochelatase: CFNIH1_12535.

Reaction sequence 9:
(1) 5-Phospho-alpha-D-ribose 1-diphosphate <=> 1-(5-Phospho-D-ribosyl)-ATP. 1-(5-Phospho-D-ribosyl)-ATP + Diphosphate <=> ATP + 5-Phospho-alpha-D-ribose 1-diphosphate (R01071, EC 2.4.2.17). Catalysed by ATP phosphoribosyltransferase: hisG (CFNIH1_21345).
(2) 1-(5-Phospho-D-ribosyl)-ATP <=> Phosphoribosyl-AMP. 1-(5-Phospho-D-ribosyl)-ATP + H2O <=> Phosphoribosyl-AMP + Diphosphate (R04035, EC 3.6.1.31). Catalysed by phosphoribosyl-AMP cyclohydrolase / phosphoribosyl-ATP pyrophosphohydrolase: CFNIH1_21380.
(3) Phosphoribosyl-AMP <=> 5-(5-Phospho-D-ribosylaminoformimino)-1-(5-phosphoribosyl)-imidazole-4-carboxamide. Phosphoribosyl-AMP + H2O <=> 5-(5-Phospho-D-ribosylaminoformimino)-1-(5-phosphoribosyl)-imidazole-4-carboxamide (R04037, EC 3.5.4.19). Catalysed by phosphoribosyl-AMP cyclohydrolase / phosphoribosyl-ATP pyrophosphohydrolase: CFNIH1_21380.
(4) 5-(5-Phospho-D-ribosylaminoformimino)-1-(5-phosphoribosyl)-imidazole-4-carboxamide <=> N-(5'-Phospho-D-1'-ribulosylformimino)-5-amino-1-(5''-phospho-D-ribosyl)-4-imidazolecarboxamide (R04640, EC 5.3.1.16). Catalysed by phosphoribosylformimino-5-aminoimidazole carboxamide ribotide isomerase: CFNIH1_21370.
(5) N-(5'-Phospho-D-1'-ribulosylformimino)-5-amino-1-(5''-phospho-D-ribosyl)-4-imidazolecarboxamide <=> D-erythro-1-(Imidazol-4-yl)glycerol 3-phosphate. N-(5'-Phospho-D-1'-ribulosylformimino)-5-amino-1-(5''-phospho-D-ribosyl)-4-imidazolecarboxamide + L-Glutamine <=> D-erythro-1-(Imidazol-4-yl)glycerol 3-phosphate + 1-(5'-Phosphoribosyl)-5-amino-4-imidazolecarboxamide + L-Glutamate (R04558, EC 4.3.2.10). Catalysed by imidazole glycerol-phosphate synthase subunit HisF: CFNIH1_21375; imidazole glycerol-phosphate synthase subunit HisH: hisH (CFNIH1_21365).
(6) D-erythro-1-(Imidazol-4-yl)glycerol 3-phosphate <=> 3-(Imidazol-4-yl)-2-oxopropyl phosphate. D-erythro-1-(Imidazol-4-yl)glycerol 3-phosphate <=> 3-(Imidazol-4-yl)-2-oxopropyl phosphate + H2O (R03457, EC 4.2.1.19). Catalysed by imidazoleglycerol-phosphate dehydratase / histidinol-phosphatase: CFNIH1_21360.
(7) 3-(Imidazol-4-yl)-2-oxopropyl phosphate <=> L-Histidinol phosphate. L-Histidinol phosphate + 2-Oxoglutarate <=> 3-(Imidazol-4-yl)-2-oxopropyl phosphate + L-Glutamate (R03243, EC 2.6.1.9). Catalysed by histidinol-phosphate aminotransferase: CFNIH1_21355.
(8) L-Histidinol phosphate <=> L-Histidinol. L-Histidinol phosphate + H2O <=> L-Histidinol + Orthophosphate (R03013, EC 3.1.3.15). Catalysed by imidazoleglycerol-phosphate dehydratase / histidinol-phosphatase: CFNIH1_21360.
(9) L-Histidinol <=> L-Histidinal. L-Histidinol + NAD+ <=> L-Histidinal + NADH + H+ (R03012, EC 1.1.1.23). Catalysed by histidinol dehydrogenase: hisD (CFNIH1_21350).
(10) L-Histidinal <=> L-Histidine. L-Histidinal + H2O + NAD+ <=> L-Histidine + NADH + H+ (R01163, EC 1.1.1.23). Catalysed by histidinol dehydrogenase: hisD.

Reaction sequence 10:
(1) UDP-N-acetyl-alpha-D-glucosamine <=> UDP-3-O-(3-hydroxytetradecanoyl)-N-acetylglucosamine. (3R)-3-Hydroxytetradecanoyl-[acyl-carrier protein] + UDP-N-acetyl-alpha-D-glucosamine <=> Acyl-carrier protein + UDP-3-O-(3-hydroxytetradecanoyl)-N-acetylglucosamine (R04567, EC 2.3.1.129). Catalysed by UDP-N-acetylglucosamine acyltransferase: CFNIH1_10585.
(2) UDP-3-O-(3-hydroxytetradecanoyl)-N-acetylglucosamine <=> UDP-3-O-(3-hydroxytetradecanoyl)-D-glucosamine. UDP-3-O-(3-hydroxytetradecanoyl)-N-acetylglucosamine + H2O <=> UDP-3-O-(3-hydroxytetradecanoyl)-D-glucosamine + Acetate (R04587, EC 3.5.1.108). Catalysed by UDP-3-O-[3-hydroxymyristoyl] N-acetylglucosamine deacetylase: lpxC (CFNIH1_10185).
(3) UDP-3-O-(3-hydroxytetradecanoyl)-D-glucosamine <=> UDP-2,3-bis(3-hydroxytetradecanoyl)glucosamine. UDP-3-O-(3-hydroxytetradecanoyl)-D-glucosamine + (3R)-3-Hydroxytetradecanoyl-[acyl-carrier protein] <=> UDP-2,3-bis(3-hydroxytetradecanoyl)glucosamine + Acyl-carrier protein (R04550, EC 2.3.1.191). Catalysed by UDP-3-O-[3-hydroxymyristoyl] glucosamine N-acyltransferase: lpxD (CFNIH1_10575).
(4) UDP-2,3-bis(3-hydroxytetradecanoyl)glucosamine <=> Lipid X. UDP-2,3-bis(3-hydroxytetradecanoyl)glucosamine + H2O <=> UMP + Lipid X (R04549, EC 3.6.1.54). Catalysed by UDP-2,3-diacylglucosamine hydrolase: CFNIH1_12765.
(5) UDP-2,3-bis(3-hydroxytetradecanoyl)glucosamine + Lipid X <=> Lipid A disaccharide. UDP-2,3-bis(3-hydroxytetradecanoyl)glucosamine + Lipid X <=> UDP + Lipid A disaccharide (R04606, EC 2.4.1.182). Catalysed by lipid-A-disaccharide synthase: lpxB (CFNIH1_10590).
(6) Lipid A disaccharide <=> 2,3,2'3'-Tetrakis(3-hydroxytetradecanoyl)-D-glucosaminyl-1,6-beta-D-glucosamine 1,4'-bisphosphate. ATP + Lipid A disaccharide <=> ADP + 2,3,2'3'-Tetrakis(3-hydroxytetradecanoyl)-D-glucosaminyl-1,6-beta-D-glucosamine 1,4'-bisphosphate (R04657, EC 2.7.1.130). Catalysed by tetraacyldisaccharide 4'-kinase: lpxK (CFNIH1_14600).
(7) 2,3,2'3'-Tetrakis(3-hydroxytetradecanoyl)-D-glucosaminyl-1,6-beta-D-glucosamine 1,4'-bisphosphate <=> 3-Deoxy-D-manno-octulosonyl-lipid IV(A). 2,3,2'3'-Tetrakis(3-hydroxytetradecanoyl)-D-glucosaminyl-1,6-beta-D-glucosamine 1,4'-bisphosphate + CMP-3-deoxy-D-manno-octulosonate <=> 3-Deoxy-D-manno-octulosonyl-lipid IV(A) + CMP (R04658, EC 2.4.99.12). Catalysed by 3-deoxy-D-manno-octulosonic-acid transferase: CFNIH1_05770.
(8) 3-Deoxy-D-manno-octulosonyl-lipid IV(A) <=> KDO2-lipid IVA. 3-Deoxy-D-manno-octulosonyl-lipid IV(A) + CMP-3-deoxy-D-manno-octulosonate <=> KDO2-lipid IVA + CMP (R05074, EC 2.4.99.13). Catalysed by 3-deoxy-D-manno-octulosonic-acid transferase: CFNIH1_05770.
(9) KDO2-lipid IVA <=> Lauroyl-KDO2-lipid IV(A). Dodecanoyl-[acyl-carrier protein] + KDO2-lipid IVA <=> Lauroyl-KDO2-lipid IV(A) + Acyl-carrier protein (R05146, EC 2.3.1.241). Catalysed by Kdo2-lipid IVA lauroyltransferase/acyltransferase: CFNIH1_15275.
(10) Lauroyl-KDO2-lipid IV(A) <=> KDO2-lipid A. Tetradecanoyl-[acp] + Lauroyl-KDO2-lipid IV(A) <=> KDO2-lipid A + Acyl-carrier protein (R05075, EC 2.3.1.243). Catalysed by lauroyl-Kdo2-lipid IVA myristoyltransferase: CFNIH1_20435.

Reaction sequence 11:
(1) alpha-D-Glucose <=> alpha-D-Glucose 6-phosphate. ATP + alpha-D-Glucose <=> ADP + alpha-D-Glucose 6-phosphate (R01786, EC 2.7.1.2). Catalysed by glucokinase: glk (CFNIH1_23380).
(2) alpha-D-Glucose 6-phosphate <=> D-Fructose 6-phosphate. Reaction R13199 (pgi), as in step 9 of reaction sequence 6.
(3) D-Fructose 6-phosphate <=> D-Fructose 1,6-bisphosphate. ATP + D-Fructose 6-phosphate <=> ADP + D-Fructose 1,6-bisphosphate (R00756, EC 2.7.1.11). Catalysed by 6-phosphofructokinase 1: CFNIH1_07175; 6-phosphofructokinase 2: CFNIH1_16600.
(4) D-Fructose 1,6-bisphosphate <=> Glycerone phosphate + D-Glyceraldehyde 3-phosphate (R01068, EC 4.1.2.13). Catalysed by fructose-bisphosphate aldolase, class II: CFNIH1_01605, CFNIH1_05940, CFNIH1_05945, CFNIH1_08085; fructose-bisphosphate aldolase, class I: CFNIH1_21785.
(5) Glycerone phosphate <=> D-Glyceraldehyde 3-phosphate. D-Glyceraldehyde 3-phosphate <=> Glycerone phosphate (R01015, EC 5.3.1.1). Catalysed by triosephosphate isomerase (TIM): CFNIH1_07200.
(6) D-Glyceraldehyde 3-phosphate <=> 3-Phospho-D-glyceroyl phosphate. D-Glyceraldehyde 3-phosphate + Orthophosphate + NAD+ <=> 3-Phospho-D-glyceroyl phosphate + NADH + H+ (R01061, EC 1.2.1.12). Catalysed by glyceraldehyde 3-phosphate dehydrogenase (phosphorylating): CFNIH1_16055, CFNIH1_18355.
(7) 3-Phospho-D-glyceroyl phosphate <=> 3-Phospho-D-glycerate. ATP + 3-Phospho-D-glycerate <=> ADP + 3-Phospho-D-glyceroyl phosphate (R01512, EC 2.7.2.3). Catalysed by phosphoglycerate kinase: CFNIH1_01610.
(8) 3-Phospho-D-glycerate <=> 2-Phospho-D-glycerate. 2-Phospho-D-glycerate <=> 3-Phospho-D-glycerate (R01518, EC 5.4.2.11, 5.4.2.12). Catalysed by 2,3-bisphosphoglycerate-dependent phosphoglycerate mutase: gpmA (CFNIH1_13895); 2,3-bisphosphoglycerate-independent phosphoglycerate mutase: CFNIH1_05680; 2,3-bisphosphoglycerate-dependent phosphoglycerate mutase: CFNIH1_09690.
(9) 2-Phospho-D-glycerate <=> Phosphoenolpyruvate. 2-Phospho-D-glycerate <=> Phosphoenolpyruvate + H2O (R00658, EC 4.2.1.11). Catalysed by enolase 1/2/3: eno (CFNIH1_00835).
(10) Phosphoenolpyruvate <=> Pyruvate. ATP + Pyruvate <=> ADP + Phosphoenolpyruvate (R00200, EC 2.7.1.40). Catalysed by pyruvate kinase: CFNIH1_16880, CFNIH1_20430.

Reaction sequence 12:
(1) L-Aspartate <=> 4-Phospho-L-aspartate. ATP + L-Aspartate <=> ADP + 4-Phospho-L-aspartate (R00480, EC 2.7.2.4). Catalysed by aspartate kinase: CFNIH1_07785, CFNIH1_19570; bifunctional aspartokinase / homoserine dehydrogenase 1: thrA (CFNIH1_09735); bifunctional aspartokinase / homoserine dehydrogenase 2: metL (CFNIH1_07320).
(2) 4-Phospho-L-aspartate <=> L-Aspartate 4-semialdehyde. L-Aspartate 4-semialdehyde + Orthophosphate + NADP+ <=> 4-Phospho-L-aspartate + NADPH + H+ (R02291, EC 1.2.1.11). Catalysed by aspartate-semialdehyde dehydrogenase: CFNIH1_04800.
(3) L-Aspartate 4-semialdehyde <=> (2S,4S)-4-Hydroxy-2,3,4,5-tetrahydrodipicolinate. L-Aspartate 4-semialdehyde + Pyruvate <=> (2S,4S)-4-Hydroxy-2,3,4,5-tetrahydrodipicolinate + H2O (R10147, EC 4.3.3.7). Catalysed by 4-hydroxy-tetrahydrodipicolinate synthase: CFNIH1_18560, CFNIH1_23795.
(4) (2S,4S)-4-Hydroxy-2,3,4,5-tetrahydrodipicolinate <=> 2,3,4,5-Tetrahydrodipicolinate. 2,3,4,5-Tetrahydrodipicolinate + NAD+ + H2O <=> (2S,4S)-4-Hydroxy-2,3,4,5-tetrahydrodipicolinate + NADH + H+ (R04198, EC 1.17.1.8). Catalysed by 4-hydroxy-tetrahydrodipicolinate reductase: CFNIH1_09865. Alternatively: 2,3,4,5-Tetrahydrodipicolinate + NADP+ + H2O <=> (2S,4S)-4-Hydroxy-2,3,4,5-tetrahydrodipicolinate + NADPH + H+ (R04199, EC 1.17.1.8). Catalysed by 4-hydroxy-tetrahydrodipicolinate reductase: CFNIH1_09865.
(5) 2,3,4,5-Tetrahydrodipicolinate <=> N-Succinyl-2-L-amino-6-oxoheptanedioate. Succinyl-CoA + 2,3,4,5-Tetrahydrodipicolinate + H2O <=> CoA + N-Succinyl-2-L-amino-6-oxoheptanedioate (R04365, EC 2.3.1.117). Catalysed by 2,3,4,5-tetrahydropyridine-2,6-dicarboxylate N-succinyltransferase: dapD (CFNIH1_10510).
(6) N-Succinyl-2-L-amino-6-oxoheptanedioate <=> N-Succinyl-LL-2,6-diaminoheptanedioate. N-Succinyl-LL-2,6-diaminoheptanedioate + 2-Oxoglutarate <=> N-Succinyl-2-L-amino-6-oxoheptanedioate + L-Glutamate (R04475, EC 2.6.1.17). Catalysed by acetylornithine/N-succinyldiaminopimelate aminotransferase: argD (CFNIH1_04535).
(7) N-Succinyl-LL-2,6-diaminoheptanedioate <=> LL-2,6-Diaminoheptanedioate. N-Succinyl-LL-2,6-diaminoheptanedioate + H2O <=> Succinate + LL-2,6-Diaminoheptanedioate (R02734, EC 3.5.1.18). Catalysed by succinyl-diaminopimelate desuccinylase: CFNIH1_23760.
(8) LL-2,6-Diaminoheptanedioate <=> meso-2,6-Diaminoheptanedioate (R02735, EC 5.1.1.7). Catalysed by diaminopimelate epimerase: dapF (CFNIH1_03800).
(9) meso-2,6-Diaminoheptanedioate <=> L-Lysine. meso-2,6-Diaminoheptanedioate <=> L-Lysine + CO2 (R00451, EC 4.1.1.20). Catalysed by diaminopimelate decarboxylase: CFNIH1_01155.

Reaction sequence 13 (genes listed for only part of it):
(1) L-Aspartate <=> 4-Phospho-L-aspartate. Reaction R00480 (CFNIH1_07785, CFNIH1_19570, thrA, metL), as in step 1 of reaction sequence 12.
(2) 4-Phospho-L-aspartate <=> L-Aspartate 4-semialdehyde. Reaction R02291 (CFNIH1_04800), as in step 2 of reaction sequence 12.
(3) L-Aspartate 4-semialdehyde <=> L-Homoserine. L-Homoserine + NAD+ <=> L-Aspartate 4-semialdehyde + NADH + H+ (R01773, EC 1.1.1.3). Catalysed by bifunctional aspartokinase / homoserine dehydrogenase 1: thrA; bifunctional aspartokinase / homoserine dehydrogenase 2: metL. Alternatively: L-Homoserine + NADP+ <=> L-Aspartate 4-semialdehyde + NADPH + H+ (R01775, EC 1.1.1.3). Catalysed by bifunctional aspartokinase / homoserine dehydrogenase 1: thrA; bifunctional aspartokinase / homoserine dehydrogenase 2: metL.
(4) L-Homoserine <=> O-Succinyl-L-homoserine. Succinyl-CoA + L-Homoserine <=> CoA + O-Succinyl-L-homoserine (R01777, EC 2.3.1.46). Catalysed by homoserine O-succinyltransferase/O-acetyltransferase: CFNIH1_07660.
(5) O-Succinyl-L-homoserine <=> L-Cystathionine. O-Succinyl-L-homoserine + L-Cysteine <=> L-Cystathionine + Succinate (R03260, EC 2.5.1.48). Catalysed by cystathionine gamma-synthase: CFNIH1_07315.
(6) From the product of step 3: L-Homoserine <=> O-Phospho-L-homoserine. ATP + L-Homoserine <=> ADP + O-Phospho-L-homoserine (R01771, EC 2.7.1.39). Catalysed by homoserine kinase: CFNIH1_09740.
(7) O-Phospho-L-homoserine <=> L-Cystathionine. Reaction R13363. No gene is listed for this step.
(8) L-Cystathionine <=> L-Homocysteine. L-Cystathionine + H2O <=> L-Homocysteine + Ammonia + Pyruvate (R01286, EC 4.4.1.13). Catalysed by cysteine-S-conjugate beta-lyase: CFNIH1_02305, CFNIH1_09340; cysteine-S-conjugate beta-lyase: CFNIH1_11525, CFNIH1_17370.
(9) L-Homocysteine <=> L-Methionine. 5-Methyltetrahydrofolate + L-Homocysteine <=> Tetrahydrofolate + L-Methionine (R00946, EC 2.1.1.13). Catalysed by 5-methyltetrahydrofolate--homocysteine methyltransferase: metH (CFNIH1_07685). Alternatively: 5-Methyltetrahydropteroyltri-L-glutamate + L-Homocysteine <=> Tetrahydropteroyltri-L-glutamate + L-Methionine (R04405, EC 2.1.1.14). Catalysed by 5-methyltetrahydropteroyltriglutamate--homocysteine methyltransferase: CFNIH1_03720.

Reaction sequence 14:
(1) Cob(II)yrinate a,c diamide <=> Adenosyl cobyrinate a,c diamide. 2 ATP + 2 Cob(II)yrinate a,c diamide + [Reduced NADPH---hemoprotein reductase] <=> 2 Triphosphate + 2 Adenosyl cobyrinate a,c diamide + [Oxidized NADPH---hemoprotein reductase] (R12184, EC 2.5.1.17). Catalysed by cob(I)alamin adenosyltransferase: CFNIH1_02630; cob(I)alamin adenosyltransferase: CFNIH1_13740, CFNIH1_18895.
(2) Adenosyl cobyrinate a,c diamide <=> Adenosyl cobyrinate hexaamide. Adenosyl cobyrinate a,c diamide + 4 L-Glutamine + 4 ATP + 4 H2O <=> Adenosyl cobyrinate hexaamide + 4 L-Glutamate + 4 Orthophosphate + 4 ADP (R05225, EC 6.3.5.10). Catalysed by adenosylcobyric acid synthase: CFNIH1_21090.
(3) Adenosyl cobyrinate hexaamide <=> Adenosyl cobinamide. ATP + Adenosyl cobyrinate hexaamide + (R)-1-Aminopropan-2-ol <=> ADP + Orthophosphate + Adenosyl cobinamide (R07302, EC 6.3.1.10). Catalysed by adenosylcobinamide-phosphate synthase: CFNIH1_21165.
(4) Adenosyl cobinamide <=> Adenosyl cobinamide phosphate. Adenosyl cobinamide + ATP <=> Adenosyl cobinamide phosphate + ADP (R05221, EC 2.7.1.156). Catalysed by adenosylcobinamide kinase / adenosylcobinamide-phosphate guanylyltransferase: cobU (CFNIH1_21085). Alternatively: Adenosyl cobinamide + GTP <=> Adenosyl cobinamide phosphate + GDP (R06558, EC 2.7.1.156). Catalysed by adenosylcobinamide kinase / adenosylcobinamide-phosphate guanylyltransferase: cobU.
* Alternative to steps 3-4: Adenosyl cobyrinate hexaamide <=> Adenosyl cobinamide phosphate. Adenosyl cobyrinate hexaamide + D-1-Aminopropan-2-ol O-phosphate + ATP <=> Adenosyl cobinamide phosphate + ADP + Orthophosphate (R06529, EC 6.3.1.10). Catalysed by adenosylcobinamide-phosphate synthase: CFNIH1_21165.
(5) Adenosyl cobinamide phosphate <=> Adenosine-GDP-cobinamide. Adenosyl cobinamide phosphate + GTP <=> Adenosine-GDP-cobinamide + Diphosphate (R05222, EC 2.7.7.62). Catalysed by adenosylcobinamide kinase / adenosylcobinamide-phosphate guanylyltransferase: cobU.
(6) New starting compound: Dimethylbenzimidazole <=> N1-(5-Phospho-alpha-D-ribosyl)-5,6-dimethylbenzimidazole. Nicotinate D-ribonucleotide + Dimethylbenzimidazole <=> Nicotinate + N1-(5-Phospho-alpha-D-ribosyl)-5,6-dimethylbenzimidazole + H+ (R04148, EC 2.4.2.21). Catalysed by nicotinate-nucleotide--dimethylbenzimidazole phosphoribosyltransferase: cobT (CFNIH1_21075).
(7) N1-(5-Phospho-alpha-D-ribosyl)-5,6-dimethylbenzimidazole <=> alpha-Ribazole. N1-(5-Phospho-alpha-D-ribosyl)-5,6-dimethylbenzimidazole + H2O <=> alpha-Ribazole + Orthophosphate (R04594, EC 3.1.3.73). Catalysed by alpha-ribazole phosphatase: CFNIH1_13350.
(8) Adenosine-GDP-cobinamide + alpha-Ribazole <=> Cobamide coenzyme. Cobamide coenzyme + GMP <=> Adenosine-GDP-cobinamide + alpha-Ribazole (R05223, EC 2.7.8.26). Catalysed by adenosylcobinamide-GDP ribazoletransferase: cobS (CFNIH1_21080).

Reaction sequence 15:
(1) Malonyl-[acyl-carrier protein] <=> Malonyl-[acp] methyl ester. S-Adenosyl-L-methionine + Malonyl-[acyl-carrier protein] <=> S-Adenosyl-L-homocysteine + Malonyl-[acp] methyl ester (R09543, EC 2.1.1.197). Catalysed by malonyl-CoA O-methyltransferase: CFNIH1_14010.
(2) Malonyl-[acp] methyl ester <=> 3-Ketoglutaryl-[acp] methyl ester. Malonyl-[acp] methyl ester + Malonyl-[acyl-carrier protein] <=> 3-Ketoglutaryl-[acp] methyl ester + CO2 + Acyl-carrier protein (R10115, EC 2.3.1.179, 2.3.1.41). Catalysed by 3-oxoacyl-[acyl-carrier-protein] synthase I: CFNIH1_23170; 3-oxoacyl-[acyl-carrier-protein] synthase II: CFNIH1_15480.
(3) 3-Ketoglutaryl-[acp] methyl ester <=> 3-Hydroxyglutaryl-[acp] methyl ester. 3-Ketoglutaryl-[acp] methyl ester + NADPH + H+ <=> 3-Hydroxyglutaryl-[acp] methyl ester + NADP+ (R10116, EC 1.1.1.100). Catalysed by 3-oxoacyl-[acyl-carrier protein] reductase: CFNIH1_14370, fabG.
(4) 3-Hydroxyglutaryl-[acp] methyl ester <=> Enoylglutaryl-[acp] methyl ester. 3-Hydroxyglutaryl-[acp] methyl ester <=> Enoylglutaryl-[acp] methyl ester + H2O (R10117, EC 4.2.1.59). Catalysed by 3-hydroxyacyl-[acyl-carrier-protein] dehydratase: CFNIH1_10580.
(5) Enoylglutaryl-[acp] methyl ester <=> Glutaryl-[acp] methyl ester. Enoylglutaryl-[acp] methyl ester + NADPH + H+ <=> Glutaryl-[acp] methyl ester + NADP+ (R10118, EC 1.3.1.10). Catalysed by enoyl-[acyl-carrier protein] reductase I: CFNIH1_18785.
(6) Glutaryl-[acp] methyl ester <=> 3-Ketopimeloyl-[acp] methyl ester. Glutaryl-[acp] methyl ester + Malonyl-[acyl-carrier protein] <=> 3-Ketopimeloyl-[acp] methyl ester + CO2 + Acyl-carrier protein (R10119, EC 2.3.1.179, 2.3.1.41). Catalysed by 3-oxoacyl-[acyl-carrier-protein] synthase I: CFNIH1_23170; 3-oxoacyl-[acyl-carrier-protein] synthase II: CFNIH1_15480.
(7) 3-Ketopimeloyl-[acp] methyl ester <=> 3-Hydroxypimeloyl-[acp] methyl ester. 3-Ketopimeloyl-[acp] methyl ester + NADPH + H+ <=> 3-Hydroxypimeloyl-[acp] methyl ester + NADP+ (R10120, EC 1.1.1.100). Catalysed by 3-oxoacyl-[acyl-carrier protein] reductase: CFNIH1_14370, fabG.
(8) 3-Hydroxypimeloyl-[acp] methyl ester <=> Enoylpimeloyl-[acp] methyl ester. 3-Hydroxypimeloyl-[acp] methyl ester <=> Enoylpimeloyl-[acp] methyl ester + H2O (R10121, EC 4.2.1.59). Catalysed by 3-hydroxyacyl-[acyl-carrier-protein] dehydratase: CFNIH1_10580.
(9) Enoylpimeloyl-[acp] methyl ester <=> Pimeloyl-[acyl-carrier protein] methyl ester. Enoylpimeloyl-[acp] methyl ester + NADPH + H+ <=> Pimeloyl-[acyl-carrier protein] methyl ester + NADP+ (R10122, EC 1.3.1.10). Catalysed by enoyl-[acyl-carrier protein] reductase I: CFNIH1_18785.
(10) Pimeloyl-[acyl-carrier protein] methyl ester <=> Pimeloyl-[acyl-carrier protein]. Pimeloyl-[acyl-carrier protein] methyl ester + H2O <=> Pimeloyl-[acyl-carrier protein] + Methanol (R09725, EC 3.1.1.85). Catalysed by pimeloyl-[acyl-carrier protein] methyl ester esterase: CFNIH1_04720.

Reaction sequence 16:
(1) GTP <=> 2,5-Diamino-6-(5-phospho-D-ribosylamino)pyrimidin-4(3H)-one. GTP + 4 H2O <=> Formate + 2,5-Diamino-6-(5-phospho-D-ribosylamino)pyrimidin-4(3H)-one + 2 Orthophosphate (R00425, EC 3.5.4.25). Catalysed by GTP cyclohydrolase II: ribA (CFNIH1_18850).
(2) 2,5-Diamino-6-(5-phospho-D-ribosylamino)pyrimidin-4(3H)-one <=> 5-Amino-6-(5'-phosphoribosylamino)uracil. 2,5-Diamino-6-(5-phospho-D-ribosylamino)pyrimidin-4(3H)-one + H2O <=> 5-Amino-6-(5'-phosphoribosylamino)uracil + Ammonia (R03459, EC 3.5.4.26). Catalysed by diaminohydroxyphosphoribosylaminopyrimidine deaminase / 5-amino-6-(5-phosphoribosylamino)uracil reductase: ribD (CFNIH1_12165).

This pathway is Metabolic pathways - Citrobacter freundii CFNIH1.
KEGG pathway cfd01100
